One subsystem of AGORA2 Staphylococcus epidermidis VCU105, a genome-scale metabolic model of Staphylococcus epidermidis VCU105, version 2.01: 82 reactions and 45 genes.

- CMP + 2 H+ + Plasmenylethanolamine ⇌ 1-Alkenyl-2-acylglycerol + CDP-ethanolamine(1-) in the cytosol. R07384, encoded by SEVCU105_RS08335 or mraY.
- N-Acetyl-beta-D-mannosaminyl-1,4-N-acetyl-D- glucosaminyldiphosphoundecaprenol + 45 CDPglycerol ⇌ 45 CMP + 45 H+ + Prenol-45n teichoic acid in the cytosol. CDP-glycerol polyglycerophosphate glycerophosphotransferase, encoded by SEVCU105_RS02405 and (SEVCU105_RS07025 or SEVCU105_RS07020).
- 45 D-alanine + 45 ATP + Prenol-45n teichoic acid → 45 AMP + 45 H2O + 45 Diphosphate + Prenol-45n teichoic acid-alanine substituted in the cytosol. D-alanine-polyphosphoribitol ligase, encoded by SEVCU105_RS04175 and SEVCU105_RS04185 and SEVCU105_RS04170 and (dltC or SEVCU105_RS04180).
- Peptidoglycan polymer (n-1 subunits) + Prenol-45n teichoic acid-alanine substituted ⇌ glycerol teichoic acid (n=45), linked, D-ala substituted + Undecaprenyl phosphate in the cytosol. Teichoic acid D-alanine substituted export, encoded by (SEVCU105_RS07735 or SEVCU105_RS02415) and (SEVCU105_RS07740 or SEVCU105_RS02410).
- UDP-N-acetyl-alpha-D-glucosamine(2-) + Undecaprenyl phosphate → UMP + Undecaprenyl diphospho N-acetyl-glucosamine in the cytosol. UDP-N-acetylglucosamine:undecaprenylphosphate N-acetylglucosamine -1-phosphate transferase (EC 2.7.8.33), encoded by SEVCU105_RS03735.
- H2O + 30 UDP-N-acetyl-D-galactosamine(2-) + 30 UDPglucose ⇌ minor teichoic acid (acetylgalactosamine glucose phosphate, n=30) + 30 UDP + 30 UMP in the cytosol. Minor teichoic acid synthesis (n=30), no gene assigned.
- UDP-N-acetylmuramoyl-L-alanyl-gamma-D-glutamyl-L-lysyl-D-alanyl-D-alanine + Undecaprenyl phosphate → Undecaprenyl-diphospho-N-acetylmuramoyl-L-alanyl-gamma-D-glutamyl-L-lysyl-D-alanyl-D-alanine + UMP in the cytosol. phospho-N-acetylmuramoyl-pentapeptide-transferase (gamma-glutamate) (EC 2.7.8.13), encoded by SEVCU105_RS08335 or mraY.
- Undecaprenyl-diphospho-N-acetylmuramoyl-L-alanyl-gamma-D-glutamyl-L-lysyl-D-alanyl-D-alanine + UDP-N-acetyl-alpha-D-glucosamine(2-) → H+ + Undecaprenyl-diphospho-N-acetylmuramoyl-(N-acetylglucosamine)-L-alanyl-gamma-D-glutamyl-L-lysyl-D-alanyl-D-alanine + UDP in the cytosol. UDP-N-acetylglucosamine-N-acetylmuramyl-(pentapeptide)pyrophosphoryl-undecaprenol N-acetylglucosamine transferase (EC 2.4.1.227), encoded by SEVCU105_RS01895 or WP_002470643.1.
- ATP + Ammonium + Undecaprenyl-diphospho-N-acetylmuramoyl-(N-acetylglucosamine)-L-alanyl-gamma-D-glutamyl-L-lysyl-D-alanyl-D-alanine → ADP + H+ + phosphate + Undecaprenyl-diphospho-N-acetylmuramoyl-(N-acetylglucosamine)-L-alanyl-D-isoglutaminyl-L-lysyl-D-alanyl-D-alanine in the cytosol. glutamine synthetase (uaaGgla) (EC 6.3.1.2), encoded by SEVCU105_RS08960.
- Undecaprenyl phosphate + UDP-N-acetylmuramoyl-L-alanyl-D-glutamyl-meso-2,6-diaminopimeloyl-D-alanyl-D-alanine → Undecaprenyl-diphospho-N-acetylmuramoyl-L-alanyl-D-glutamyl-meso-2,6-diaminopimeloyl-D-alanyl-D-alanine + UMP in the cytosol. phospho-N-acetylmuramoyl-pentapeptide-transferase (meso-2,6-diaminopimelate) (EC 2.7.8.13), encoded by mraY or SEVCU105_RS08335.
- UDP-N-acetyl-alpha-D-glucosamine(2-) + Undecaprenyl-diphospho-N-acetylmuramoyl-L-alanyl-D-glutamyl-meso-2,6-diaminopimeloyl-D-alanyl-D-alanine → H+ + Undecaprenyl-diphospho-N-acetylmuramoyl-(N-acetylglucosamine)-L-ala-D-glu-meso-2,6-diaminopimeloyl-D-ala-D-ala + UDP in the cytosol. UDP-N-acetylglucosamine-N-acetylmuramyl-(pentapeptide)pyrophosphoryl-undecaprenol N-acetylglucosamine transferase (EC 2.4.1.227), encoded by SEVCU105_RS01895 or WP_002470643.1.
- ATP + Ammonium + Undecaprenyl-diphospho-N-acetylmuramoyl-(N-acetylglucosamine)-L-ala-D-glu-meso-2,6-diaminopimeloyl-D-ala-D-ala → ADP + H+ + phosphate + Undecaprenyl-diphospho-N-acetylmuramoyl-(N-acetylglucosamine)-L-alanyl-D-glutaminyl-meso-2,6-diaminopimeloyl-D-alanyl-D-alanine in the cytosol. glutamine synthetase (uaagmda) (EC 6.3.1.2), encoded by SEVCU105_RS08960.
- Peptidoglycan polymer (n-1 subunits) + H+ + Undecaprenyl-diphospho-N-acetylmuramoyl-(N-acetylglucosamine)-L-ala-D-glu-meso-2,6-diaminopimeloyl-D-ala-D-ala → Peptidoglycan polymer (n subunits) + CO2 + Undecaprenyl diphosphate in the cytosol. Peptidoglycan subunit synthesis, encoded by SEVCU105_RS01765 or SEVCU105_RS05825.
- H2O + Undecaprenyl diphosphate → H+ + phosphate + Undecaprenyl phosphate in the cytosol. undecaprenyl-diphosphatase (EC 3.6.1.27), encoded by EQW00_RS10365 or SEVCU105_RS02215.
- Peptidoglycan polymer (n-1 subunits) + Prenol-45n teichoic acid-glucose substituted ⇌ glycerol teichoic acid (n=45), linked, glucose substituted + Undecaprenyl phosphate in the cytosol. Teichoic acid glucose substituted export, encoded by (SEVCU105_RS02415 or SEVCU105_RS07735) and (SEVCU105_RS07740 or SEVCU105_RS02410).
- Peptidoglycan polymer (n-1 subunits) + Prenol-45n teichoic acid ⇌ glycerol teichoic acid (n=45), linked, unsubstituted + Undecaprenyl phosphate in the cytosol. Teichoic acid unsubstituted export, encoded by (SEVCU105_RS02415 or SEVCU105_RS07735) and (SEVCU105_RS02410 or SEVCU105_RS07740).
- Prenol-45n teichoic acid + 45 UDPglucose ⇌ 45 H+ + Prenol-45n teichoic acid-glucose substituted + 45 UDP in the cytosol. Polyglycerol-phosphate alpha-glucosyltransferase, encoded by SEVCU105_RS02765 or SEVCU105_RS09560 or SEVCU105_RS00180.
- Ethanolamine → Acetaldehyde + Ammonium in the cytosol. Ethanolamine ammonia-lyase (EC 4.3.1.7), encoded by WP_002440416.1 or SEVCU105_RS07550.
- Acetyl-CoA + D-Glucosamine 1-phosphate → N-Acetyl-D-glucosamine 1-phosphate + CoA + H+ in the cytosol. glucosamine-1-phosphate N-acetyltransferase (EC 2.3.1.157), encoded by 904328.3.19_5_4.peg.
- ATP + Ammonium + Undecaprenyl-diphospho-N-acetylmuramoyl-(N-acetylglucosamine)-L-alanyl-D-glutamyl-L-lysyl-D-alanyl-D-alanine → ADP + H+ + phosphate + Undecaprenyl-diphospho-N-acetylmuramoyl-(N-acetylglucosamine)-L-alanyl-D-glutaminyl-L-lysyl-D-alanyl-D-alanine in the cytosol. glutamine synthetase (uaaAgld) (EC 6.3.1.2), encoded by SEVCU105_RS08960.
- Glycerol 3-phosphate + fa6coa,Iso-C16:0 CoA Isohexadecanoyl-CoA ⇌ 1-hexadecanoyl-sn-glycerol 3-phosphate + CoA in the cytosol. Hexadecanoyl(palmitoyl)-glycerol-3-phosphate O-acyltransferase, encoded by plsY or (SEVCU105_RS08565 and SEVCU105_RS04615).
- 1,2-Diisoheptadecanoyl-sn-glycerol + UDPglucose ⇌ H+ + Monoglucosyl-1,2 diisoheptadecanoylglycerol + UDP in the cytosol. isoheptadecanoyl-UDP-glucosyltransferase (monoglucosyl), encoded by SEVCU105_RS06595.
- Monoglucosyl-1,2 diisoheptadecanoylglycerol + UDPglucose ⇌ Diglucosyl-1,2 diisoheptadecanoylglycerol + H+ + UDP in the cytosol. isoheptadecanoyl-UDP-glucosyltransferase (diglucosyl), encoded by SEVCU105_RS06595.
- 24 CDPglycerol + Diglucosyl-1,2 diisoheptadecanoylglycerol ⇌ 24 CMP + 24 H+ + Isoheptadecanoyllipoteichoic acid (n=24), linked, unsubstituted in the cytosol. isoheptadecanoyl-lipoteichoic acid synthesis (n=24), linked, unsubstituted (EC 2.7.8.12), encoded by SEVCU105_RS07020 or SEVCU105_RS07025.
- Isoheptadecanoyllipoteichoic acid (n=24), linked, unsubstituted + 24 UDPglucose ⇌ 24 H+ + Isoheptadecanoyllipoteichoic acid (n=24), linked, glucose substituted + 24 UDP in the cytosol. Isoheptadecanoyl-lipoteichoic acid synthesis n=24 linked glucose substituted, encoded by SEVCU105_RS00180 or SEVCU105_RS02765 or SEVCU105_RS09560.
- 24 D-alanine + 24 ATP + Isoheptadecanoyllipoteichoic acid (n=24), linked, unsubstituted → 24 AMP + 24 H2O + Isoheptadecanoyllipoteichoic acid (n=24), linked, D-alanine substituted + 24 Diphosphate in the cytosol. Isoheptadecanoyl-lipoteichoic acid synthesis n=24 unlinked D-alanine substituted, encoded by SEVCU105_RS04185.
- Isoheptadecanoyllipoteichoic acid (n=24), linked, unsubstituted + 24 UDP-N-acetyl-alpha-D-glucosamine(2-) ⇌ 24 H+ + Isoheptadecanoyllipoteichoic acid (n=24), linked, N-acetyl-D-glucosamine + 24 UDP in the cytosol. isoheptadecanoyl-lipoteichoic acid synthesis (n=24), linked, N-acetylglucosamine substituted (EC 2.7.8.-), encoded by SEVCU105_RS03735.
- 1,2-Diisopentadecanoyl-sn-glycerol + UDPglucose ⇌ H+ + Monoglucosyl-1,2 diisopentadecanoylglycerol + UDP in the cytosol. isopentadecanoyl-UDP-glucosyltransferase (monoglucosyl), encoded by SEVCU105_RS06595.
- Monoglucosyl-1,2 diisopentadecanoylglycerol + UDPglucose ⇌ Diglucosyl-1,2 diisopentadecanoylglycerol + H+ + UDP in the cytosol. isopentadecanoyl-UDP-glucosyltransferase (diglucosyl), encoded by SEVCU105_RS06595.
- 24 CDPglycerol + Diglucosyl-1,2 diisopentadecanoylglycerol ⇌ 24 CMP + 24 H+ + Isopentadecanoyllipoteichoic acid (n=24), linked, unsubstituted in the cytosol. isopentadecanoyl-lipoteichoic acid synthesis (n=24), linked, unsubstituted (EC 2.7.8.12), encoded by SEVCU105_RS07025 or SEVCU105_RS07020.
- Isopentadecanoyllipoteichoic acid (n=24), linked, unsubstituted + 24 UDPglucose ⇌ 24 H+ + Isopentadecanoyllipoteichoic acid (n=24), linked, glucose substituted + 24 UDP in the cytosol. Isopentadecanoyl-lipoteichoic acid synthesis n=24 linked glucose substituted, encoded by SEVCU105_RS02765 or SEVCU105_RS09560 or SEVCU105_RS00180.
- 24 D-alanine + 24 ATP + Isopentadecanoyllipoteichoic acid (n=24), linked, unsubstituted → 24 AMP + 24 H2O + Isopentadecanoyllipoteichoic acid (n=24), linked, D-alanine substituted + 24 Diphosphate in the cytosol. Isopentadecanoyl-lipoteichoic acid synthesis n=24 unlinked D-alanine substituted, encoded by SEVCU105_RS04185.
- Isopentadecanoyllipoteichoic acid (n=24), linked, unsubstituted + 24 UDP-N-acetyl-alpha-D-glucosamine(2-) ⇌ 24 H+ + Isopentadecanoyllipoteichoic acid (n=24), linked, N-acetyl-D-glucosamine + 24 UDP in the cytosol. isopentadecanoyl-lipoteichoic acid synthesis (n=24), linked, N-acetylglucosamine substituted (EC 2.7.8.-), encoded by SEVCU105_RS03735.
- 1,2-Diisotetradecanoyl-sn-glycerol + UDPglucose ⇌ H+ + Monoglucosyl-1,2 diisotetradecanoylglycerol + UDP in the cytosol. isotetradecanoyl-UDP-glucosyltransferase (monoglucosyl), encoded by SEVCU105_RS06595.
- Monoglucosyl-1,2 diisotetradecanoylglycerol + UDPglucose ⇌ Diglucosyl-1,2 diisotetradecanoylglycerol + H+ + UDP in the cytosol. isotetradecanoyl-UDP-glucosyltransferase (diglucosyl), encoded by SEVCU105_RS06595.
- 24 CDPglycerol + Diglucosyl-1,2 diisotetradecanoylglycerol ⇌ 24 CMP + 24 H+ + Isotetradecanoyllipoteichoic acid (n=24), linked, unsubstituted in the cytosol. isotetradecanoyl-lipoteichoic acid synthesis (n=24), linked, unsubstituted (EC 2.7.8.12), encoded by SEVCU105_RS07025 or SEVCU105_RS07020.
- Isotetradecanoyllipoteichoic acid (n=24), linked, unsubstituted + 24 UDPglucose ⇌ 24 H+ + Isotetradecanoyllipoteichoic acid (n=24), linked, glucose substituted + 24 UDP in the cytosol. Isotetradecanoyl-lipoteichoic acid synthesis n=24 linked glucose substituted, encoded by SEVCU105_RS02765 or SEVCU105_RS09560 or SEVCU105_RS00180.
- 24 D-alanine + 24 ATP + Isotetradecanoyllipoteichoic acid (n=24), linked, unsubstituted → 24 AMP + 24 H2O + Isotetradecanoyllipoteichoic acid (n=24), linked, D-alanine substituted + 24 Diphosphate in the cytosol. Isotetradecanoyl-lipoteichoic acid synthesis n=24 unlinked D-alanine substituted, encoded by SEVCU105_RS04185.
- Isotetradecanoyllipoteichoic acid (n=24), linked, unsubstituted + 24 UDP-N-acetyl-alpha-D-glucosamine(2-) ⇌ 24 H+ + Isotetradecanoyllipoteichoic acid (n=24), linked, N-acetyl-D-glucosamine + 24 UDP in the cytosol. isotetradecanoyl-lipoteichoic acid synthesis (n=24), linked, N-acetylglucosamine substituted (EC 2.7.8.-), encoded by SEVCU105_RS03735.
- 1,2-Diisohexadecanoyl-sn-glycerol + UDPglucose ⇌ H+ + Monoglucosyl-1,2 diisohexadecanoylglycerol + UDP in the cytosol. isohexadecanoyl-UDP-glucosyltransferase (monoglucosyl), encoded by SEVCU105_RS06595.
- Monoglucosyl-1,2 diisohexadecanoylglycerol + UDPglucose ⇌ Diglucosyl-1,2 diisohexadecanoylglycerol + H+ + UDP in the cytosol. isohexadecanoyl-UDP-glucosyltransferase (diglucosyl), encoded by SEVCU105_RS06595.
- 24 CDPglycerol + Diglucosyl-1,2 diisohexadecanoylglycerol ⇌ 24 CMP + 24 H+ + Isohexadecanoyllipoteichoic acid (n=24), linked, unsubstituted in the cytosol. isohexadecanoyl-lipoteichoic acid synthesis (n=24), linked, unsubstituted (EC 2.7.8.12), encoded by SEVCU105_RS07025 or SEVCU105_RS07020.
- Isohexadecanoyllipoteichoic acid (n=24), linked, unsubstituted + 24 UDPglucose ⇌ 24 H+ + Isohexadecanoyllipoteichoic acid (n=24), linked, glucose substituted + 24 UDP in the cytosol. Isohexadecanoyl-lipoteichoic acid synthesis n=24 linked glucose substituted, encoded by SEVCU105_RS09560 or SEVCU105_RS02765 or SEVCU105_RS00180.
- 24 D-alanine + 24 ATP + Isohexadecanoyllipoteichoic acid (n=24), linked, unsubstituted → 24 AMP + 24 H2O + Isohexadecanoyllipoteichoic acid (n=24), linked, D-alanine substituted + 24 Diphosphate in the cytosol. Isohexadecanoyl-lipoteichoic acid synthesis n=24 unlinked D-alanine substituted, encoded by SEVCU105_RS04185.
- Isohexadecanoyllipoteichoic acid (n=24), linked, unsubstituted + 24 UDP-N-acetyl-alpha-D-glucosamine(2-) ⇌ 24 H+ + Isohexadecanoyllipoteichoic acid (n=24), linked, N-acetyl-D-glucosamine + 24 UDP in the cytosol. isohexadecanoyl-lipoteichoic acid synthesis (n=24), linked, N-acetylglucosamine substituted (EC 2.7.8.-), encoded by SEVCU105_RS03735.
- 1,2-Diacyl-sn-glycerol (ditetradecanoyl, n-C14:0) + UDPglucose ⇌ H+ + Monoglucosyl-1,2 dimyristoylglycerol + UDP in the cytosol. Myristoyl-UDP-glucosyltransferase monoglucosyl, encoded by SEVCU105_RS06595.
- Monoglucosyl-1,2 dimyristoylglycerol + UDPglucose ⇌ Diglucosyl-1,2 dimyristoylglycerol + H+ + UDP in the cytosol. Myristoyl-UDP-glucosyltransferase diglucosyl, encoded by SEVCU105_RS06595.
- 24 CDPglycerol + Diglucosyl-1,2 dimyristoylglycerol ⇌ 24 CMP + 24 H+ + Myristoyllipoteichoic acid (n=24), linked, unsubstituted in the cytosol. myristoyl-lipoteichoic acid synthesis (n=24), linked, unsubstituted (EC 2.7.8.12), encoded by SEVCU105_RS07020 or SEVCU105_RS07025.
- Myristoyllipoteichoic acid (n=24), linked, unsubstituted + 24 UDPglucose ⇌ 24 H+ + Myristoyllipoteichoic acid (n=24), linked, glucose substituted + 24 UDP in the cytosol. Myristoyl-lipoteichoic acid synthesis n=24 linked glucose substituted, encoded by SEVCU105_RS00180 or SEVCU105_RS09560 or SEVCU105_RS02765.
- 24 D-alanine + 24 ATP + Myristoyllipoteichoic acid (n=24), linked, unsubstituted → 24 AMP + 24 H2O + Myristoyllipoteichoic acid (n=24), linked, D-alanine substituted + 24 Diphosphate in the cytosol. Myristoyl-lipoteichoic acid synthesis n=24 unlinked D-alanine substituted, encoded by SEVCU105_RS04185.
- Myristoyllipoteichoic acid (n=24), linked, unsubstituted + 24 UDP-N-acetyl-alpha-D-glucosamine(2-) ⇌ 24 H+ + Myristoyllipoteichoic acid (n=24), linked, N-acetyl-D-glucosamine + 24 UDP in the cytosol. myristoyl-lipoteichoic acid synthesis (n=24), linked, N-acetylglucosamine substituted (EC 2.7.8.-), encoded by SEVCU105_RS03735.
- D-Glucosamine 1-phosphate ⇌ D-Glucosamine 6-phosphate in the cytosol. phosphoglucosamine mutase (EC 5.4.2.10), encoded by 904328.3.198_3.peg or 904328.3.795_3.peg.
- 1,2-Diacyl-sn-glycerol (dihexadecanoyl, n-C16:0) + UDPglucose ⇌ H+ + Monoglucosyl-1,2 dipalmitoylglycerol + UDP in the cytosol. Palmitoyl-UDP-glucosyltransferase monoglucosyl, encoded by SEVCU105_RS06595.
- Monoglucosyl-1,2 dipalmitoylglycerol + UDPglucose ⇌ Diglucosyl-1,2 dipalmitoylglycerol + H+ + UDP in the cytosol. Palmitoyl-UDP-glucosyltransferase diglucosyl, encoded by SEVCU105_RS06595.
- 24 CDPglycerol + Diglucosyl-1,2 dipalmitoylglycerol ⇌ 24 CMP + 24 H+ + Palmitoyllipoteichoic acid (n=24), linked, unsubstituted in the cytosol. palmitoyl-lipoteichoic acid synthesis (n=24), linked, unsubstituted (EC 2.7.8.12), encoded by SEVCU105_RS07020 or SEVCU105_RS07025.
- Palmitoyllipoteichoic acid (n=24), linked, unsubstituted + 24 UDPglucose ⇌ 24 H+ + Palmitoyllipoteichoic acid (n=24), linked, glucose substituted + 24 UDP in the cytosol. Palmitoyl-lipoteichoic acid synthesis n=24 linked glucose substituted, encoded by SEVCU105_RS09560 or SEVCU105_RS02765 or SEVCU105_RS00180.
- 24 D-alanine + 24 ATP + Palmitoyllipoteichoic acid (n=24), linked, unsubstituted → 24 AMP + 24 H2O + Palmitoyllipoteichoic acid (n=24), linked, D-alanine substituted + 24 Diphosphate in the cytosol. Palmitoyl-lipoteichoic acid synthesis n=24 unlinked D-alanine substituted, encoded by SEVCU105_RS04185.
- Palmitoyllipoteichoic acid (n=24), linked, unsubstituted + 24 UDP-N-acetyl-alpha-D-glucosamine(2-) ⇌ 24 H+ + Palmitoyllipoteichoic acid (n=24), linked, N-acetyl-D-glucosamine + 24 UDP in the cytosol. palmitoyl-lipoteichoic acid synthesis (n=24), linked, N-acetylglucosamine substituted (EC 2.7.8.-), encoded by SEVCU105_RS03735.
- Glycerol 3-phosphate + Stearoyl-CoA (n-C18:0CoA) → 1-octadecanoyl-sn-glycerol 3-phosphate + CoA in the cytosol. Stearoyl-glycerol-3-phosphate O-acyltransferase, encoded by plsY or (SEVCU105_RS08565 and SEVCU105_RS04615).
- 1,2-Diacyl-sn-glycerol (dioctadecanoyl, n-C18:0) + UDPglucose → H+ + Monoglucosyl-1,2 distearoylglycerol + UDP in the cytosol. Stearoyl-UDP-glucosyltransferase monoglucosyl, encoded by SEVCU105_RS06595.
- Monoglucosyl-1,2 distearoylglycerol + UDPglucose → Diglucosyl-1,2 distearoylglycerol + H+ + UDP in the cytosol. Stearoyl-UDP-glucosyltransferase diglucosyl, encoded by SEVCU105_RS06595.
- 24 CDPglycerol + Diglucosyl-1,2 distearoylglycerol ⇌ 24 CMP + 24 H+ + Stearoyllipoteichoic acid (n=24), linked, unsubstituted in the cytosol. stearoyl-lipoteichoic acid synthesis (n=24), linked, unsubstituted (EC 2.7.8.12), encoded by SEVCU105_RS07020 or SEVCU105_RS07025.
- Stearoyllipoteichoic acid (n=24), linked, unsubstituted + 24 UDPglucose ⇌ 24 H+ + Stearoyllipoteichoic acid (n=24), linked, glucose substituted + 24 UDP in the cytosol. Stearoyl-lipoteichoic acsd synthesis n=24 linked glucose substituted, encoded by SEVCU105_RS00180 or SEVCU105_RS09560 or SEVCU105_RS02765.
- 24 D-alanine + 24 ATP + Stearoyllipoteichoic acid (n=24), linked, unsubstituted → 24 AMP + 24 H2O + 24 Diphosphate + Stearoyllipoteichoic acid (n=24), linked, D-alanine substituted in the cytosol. Stearoyl-lipoteichoic acid synthesis n=24 unlinked D-alanine substituted, encoded by SEVCU105_RS04185.
- Stearoyllipoteichoic acid (n=24), linked, unsubstituted + 24 UDP-N-acetyl-alpha-D-glucosamine(2-) ⇌ 24 H+ + Stearoyllipoteichoic acid (n=24), linked, N-acetyl-D-glucosamine + 24 UDP in the cytosol. stearoyl-lipoteichoic acid synthesis (n=24), linked, N-acetylglucosamine substituted (EC 2.7.8.-), encoded by SEVCU105_RS03735.
- Glycerol 3-phosphate + Tetradecanoyl-CoA (n-C14:0CoA) ⇌ 1-tetradecanoyl-sn-glycerol 3-phosphate + CoA in the cytosol. Tetradecanoyl-CoA(myristoyl)-glycerol-3-phosphate O-acyltransferase, encoded by plsY or (SEVCU105_RS04615 and SEVCU105_RS08565).
- 24 CDPglycerol + Diglucosyl-1,2 dianteisopentadecanoylglycerol ⇌ Anteisopentadecanoyllipoteichoic acid (n=24), linked, unsubstituted + 24 CMP + 24 H+ in the cytosol. anteisopentadecanoyl-lipoteichoic acid synthesis (n=24), linked, unsubstituted (EC 2.7.8.12), encoded by SEVCU105_RS07025 or SEVCU105_RS07020.
- Anteisopentadecanoyllipoteichoic acid (n=24), linked, unsubstituted + 24 UDPglucose ⇌ Anteisopentadecanoyllipoteichoic acid (n=24), linked, glucose substituted + 24 H+ + 24 UDP in the cytosol. Anteisopentadecanoyl-lipoteichoic acid synthesis n=24 linked glucose substituted, encoded by SEVCU105_RS00180 or SEVCU105_RS09560 or SEVCU105_RS02765.
- Anteisopentadecanoyllipoteichoic acid (n=24), linked, unsubstituted + 24 D-alanine + 24 ATP → Anteisopentadecanoyllipoteichoic acid (n=24), linked, D-alanine substituted + 24 AMP + 24 H2O + 24 Diphosphate in the cytosol. Anteisopentadecanoyl-lipoteichoic acid synthesis n=24 unlinked D-alanine substituted, encoded by SEVCU105_RS04185.
- Anteisopentadecanoyllipoteichoic acid (n=24), linked, unsubstituted + 24 UDP-N-acetyl-alpha-D-glucosamine(2-) ⇌ Anteisopentadecanoyllipoteichoic acid (n=24), linked, N-acetyl-D-glucosamine + 24 H+ + 24 UDP in the cytosol. anteisopentadecanoyl-lipoteichoic acid synthesis (n=24), linked, N-acetylglucosamine substituted (EC 2.7.8.-), encoded by SEVCU105_RS03735.
- 24 CDPglycerol + Diglucosyl-1,2 dianteisoheptadecanoylglycerol ⇌ Anteisoheptadecanoyllipoteichoic acid (n=24), linked, unsubstituted + 24 CMP + 24 H+ in the cytosol. anteisoheptadecanoyl-lipoteichoic acid synthesis (n=24), linked, unsubstituted (EC 2.7.8.12), encoded by SEVCU105_RS07020 or SEVCU105_RS07025.
- Anteisoheptadecanoyllipoteichoic acid (n=24), linked, unsubstituted + 24 UDPglucose ⇌ Anteisoheptadecanoyllipoteichoic acid (n=24), linked, glucose substituted + 24 H+ + 24 UDP in the cytosol. Anteisoheptadecanoyl-lipoteichoic acid synthesis n=24 linked glucose substituted, encoded by SEVCU105_RS00180 or SEVCU105_RS09560 or SEVCU105_RS02765.
- Anteisoheptadecanoyllipoteichoic acid (n=24), linked, unsubstituted + 24 D-alanine + 24 ATP → Anteisoheptadecanoyllipoteichoic acid (n=24), linked, D-alanine substituted + 24 AMP + 24 H2O + 24 Diphosphate in the cytosol. Anteisoheptadecanoyl-lipoteichoic acid synthesis n=24 unlinked D-alanine substituted, encoded by SEVCU105_RS04185.
- Anteisoheptadecanoyllipoteichoic acid (n=24), linked, unsubstituted + 24 UDP-N-acetyl-alpha-D-glucosamine(2-) ⇌ Anteisoheptadecanoyllipoteichoic acid (n=24), linked, N-acetyl-D-glucosamine + 24 H+ + 24 UDP in the cytosol. anteisoheptadecanoyl-lipoteichoic acid synthesis (n=24), linked, N-acetylglucosamine substituted (EC 2.7.8.-), encoded by SEVCU105_RS03735.
- H+ + NADPH + UDP-N-acetyl-3-O-(1-carboxyvinyl)-D-glucosamine → NADP+ + UDP-N-acetylmuramate in the cytosol. UDP-N-acetylenolpyruvoylglucosamine reductase (EC 1.1.1.158), encoded by SEVCU105_RS03690 or murB.
- L-alanine + ATP + UDP-N-acetylmuramate → ADP + H+ + phosphate + UDP-N-acetylmuramoyl-L-alanine in the cytosol. UDP-N-acetylmuramoyl-L-alanine synthetase (EC 6.3.2.8), encoded by murT or SEVCU105_RS05795.
- ATP + D-Glutamate + UDP-N-acetylmuramoyl-L-alanine → ADP + H+ + phosphate + UDP-N-acetylmuramoyl-L-alanyl-D-glutamate in the cytosol. UDP-N-acetylmuramoyl-L-alanyl-D-glutamate synthetase (EC 6.3.2.9), encoded by murD or SEVCU105_RS08340.
- ATP + L-lysine + UDP-N-acetylmuramoyl-L-alanyl-D-glutamate ⇌ ADP + H+ + phosphate + UDP-N-acetylmuramoyl-L-alanyl-alpha-D-glutamyl-L-lysine in the cytosol. UDP-N-acetylmuramoyl-L-alanyl-D-glutamate:L-lysine ligase, encoded by EQW00_RS06500 or SEVCU105_RS01330.
- meso-2,6-Diaminoheptanedioate + ATP + UDP-N-acetylmuramoyl-L-alanyl-D-glutamate → ADP + H+ + phosphate + UDP-N-acetylmuramoyl-L-alanyl-D-gamma-glutamyl-meso-2,6-diaminopimelate in the cytosol. UDP-N-acetylmuramoyl-L-alanyl-D-glutamyl-meso-2,6-diaminopimelate synthetase (EC 6.3.2.13), no gene assigned.
- D-Alanyl-D-alanine + ATP + UDP-N-acetylmuramoyl-L-alanyl-D-gamma-glutamyl-meso-2,6-diaminopimelate → ADP + H+ + phosphate + UDP-N-acetylmuramoyl-L-alanyl-D-glutamyl-meso-2,6-diaminopimeloyl-D-alanyl-D-alanine in the cytosol. UDP-N-acetylmuramoyl-L-alanyl-D-glutamyl-meso-2,6-diaminopimeloyl-D-alanyl-D-alanine synthetase (EC 6.3.2.15), encoded by WP_002470674.1.
- Farnesyl diphosphate + 8 Isopentenyl diphosphate → 8 Diphosphate + Undecaprenyl diphosphate in the cytosol. Undecaprenyl diphosphate synthase (EC 2.5.1.31), encoded by SEVCU105_RS08715.
- 2-Octaprenyl-6-methoxy-1,4-benzoquinone + S-Adenosyl-L-methionine → 2-Octaprenyl-3-methyl-6-methoxy-1,4-benzoquinone + S-Adenosyl-L-homocysteine + H+ in the cytosol. URFGTT (EC 2.1.1.-), encoded by 904328.3.1821_13.peg.

Subsystem: Cell wall biosynthesis